One subsystem of m9-EX_glc_e7.44-EX_h2o2_e0.5-oxidative_stress_7minContext_Model (extrevaro/e-merlin), a genome-scale metabolic model of Pseudomonas putida KT2440: 7 reactions and 2 genes.
The model file names no subsystems; reactions are grouped by the subsystem or pathway that their identifiers have in BiGG, VMH, KEGG or MetaCyc, so a group may be only a fragment of its pathway.

- ATP C10H12N5O13P3 + CoA + Hexadecanoate (n-C16:0) -> AMP C10H12N5O7P + Palmitoyl-CoA (n-C16:0CoA) + Diphosphate in the cytosol. Fatty acid  CoA ligase  hexadecanoate (EC 6.2.1.3), encoded by PP_4549 or PP_4550.
- ATP C10H12N5O13P3 + CoA + Hexadecenoate (n-C16:1) -> AMP C10H12N5O7P + Hexadecenoyl-CoA (n-C16:1CoA) + Diphosphate in the cytosol. Fatty acid  CoA ligase  hexadecenoate, encoded by PP_4549 or PP_4550.
- ATP C10H12N5O13P3 + CoA + Octadecanoate (n-C18:0) -> AMP C10H12N5O7P + Diphosphate + Stearoyl-CoA (n-C18:0CoA) in the cytosol. Fatty acid  CoA ligase  octadecanoate (EC 6.2.1.3), encoded by PP_4549 or PP_4550.
- ATP C10H12N5O13P3 + CoA + Vaccenic acid -> AMP C10H12N5O7P + Diphosphate + Vaccenyl coenzyme A in the cytosol. Fatty-acid--CoA ligase, encoded by PP_4549 or PP_4550.
- ATP C10H12N5O13P3 + CoA + Octadecenoate (n-C18:1) -> AMP C10H12N5O7P + Octadecenoyl-CoA (n-C18:1CoA) + Diphosphate in the cytosol. Fatty acid  CoA ligase  octadecenoate, encoded by PP_4549 or PP_4550.
- ATP C10H12N5O13P3 + CoA + Linoleic acid (all cis C18:2) n-6 -> AMP C10H12N5O7P + Linoleic coenzyme A + Diphosphate in the cytosol. Linoleic acid:CoA ligase (AMP-forming) (EC 6.2.1.3), encoded by PP_4549 or PP_4550.
- ATP C10H12N5O13P3 + CoA + Octanoate (n-C8:0) -> AMP C10H12N5O7P + Octanoyl-CoA (n-C8:0CoA) + Diphosphate in the cytosol. Fatty-acid--CoA ligase (octanoate) (EC 6.2.1.3), encoded by PP_4549 or PP_4550.

Genes: PP_4549, PP_4550

Subsystem: Fatty acid activation